Purine catabolism in Lactobacillus paracasei subsp paracasei Lpp49
Subsystem of AGORA2 Lactobacillus paracasei subsp paracasei Lpp49, a genome-scale metabolic model of Lactobacillus paracasei subsp paracasei Lpp49, version 2.01. It holds 16 reactions and 18 genes.
Reactions are grouped by the subsystem they have in other AGORA2 strains.

reaction | equation | compartment | EC | gene rule | PMID
5aizc decarboxylase | 5-amino-1-(5-phospho-D-ribosyl)imidazole-4-carboxylate + proton -> 5-amino-1-(5-phospho-D-ribosyl)imidazole + Carbon dioxide | cytoplasm | 4.1.1.21 | (LPP49_RS11245 and (LPP49_RS05065 or LPP49_RS11250)) or LPP49_RS11250 or LPP49_RS05065 or LPP49_RS11245 | -
5-Hydroxyisourate amidohydrolase | 5-Hydroxyisourate + Water <-> 5-Hydroxy-2-oxo-4-ureido-2,5-dihydro-1H-imidazole-5-carboxylate + proton | cytoplasm | - | WP_003598753.1 or WP_012492101.1 or LPP49_RS03210 | -
2-oxo-4-hydroxy-4-carboxy-5-ureidoimidazoline decarboxylase | 5-Hydroxy-2-oxo-4-ureido-2,5-dihydro-1H-imidazole-5-carboxylate + proton -> Allantoin + Carbon dioxide | cytoplasm | 4.1.1.97 | WP_016382615.1 | -
Adenosine Deaminase | Adenosine + Water + proton -> Inosine + Ammonium | cytoplasm | 3.5.4.4 | WP_003604684.1 or LPP49_RS11895 | -
Purine-Nucleoside Phosphorylase (Inosine) | Inosine + hydrogenphosphate <-> Hypoxanthine + alpha-D-Ribose 1-phosphate | cytoplasm | 2.4.2.1, 2.4.2.15 | LPP49_RS06855 or WP_003563103.1 | -
Purine-Nucleoside Phosphorylase (Deoxyinosine) | Deoxyinosine + hydrogenphosphate <-> 2-Deoxy-D-ribose 1-phosphate + Hypoxanthine | cytoplasm | 2.4.2.1, 2.4.2.4 | LPP49_RS06855 or WP_003563103.1 | -
Purine-Nucleoside Phosphorylase (Deoxyadenosine) | 2-deoxyadenosine + hydrogenphosphate <-> 2-Deoxy-D-ribose 1-phosphate + Adenine | cytoplasm | 2.4.2.1 | LPP49_RS06855 or WP_003563103.1 | -
Purine-Nucleoside Phosphorylase (Deoxyguanosine) | Deoxyguanosine + hydrogenphosphate <-> 2-Deoxy-D-ribose 1-phosphate + Guanine | cytoplasm | 2.4.2.1, 2.4.2.4 | LPP49_RS06855 or WP_003563103.1 | -
Guanine Deaminase | Guanine + Water + proton -> Ammonium + Xanthine | cytoplasm | 3.5.4.3 | LPP49_RS11895 or WP_003604684.1 | -
Xanthine hydrolysis | Water + Xanthine <-> 5-Ureido-4-imidazole carboxylate + proton | cytoplasm | - | LPP49_RS09735 | -
xanthine phosphoribosyltransferase | 5-Phospho-alpha-D-ribose 1-diphosphate + Xanthine -> Diphosphate + Xanthosine 5-phosphate | cytoplasm | 2.4.2.22, 2.4.2.8 | LPP49_RS04825 or WP_016382695.1 or LPP49_RS05055 | -
Purine-Nucleoside Phosphorylase (Guanosine) | Guanosine + hydrogenphosphate <-> Guanine + alpha-D-Ribose 1-phosphate | cytoplasm | 2.4.2.1, 2.4.2.15 | LPP49_RS06855 or WP_003563103.1 | -
Purine nucleoside:orthophosphate ribosyltransferase | Nebularine + hydrogenphosphate <-> Purine + alpha-D-Ribose 1-phosphate | cytoplasm | - | WP_003563103.1 | -
Urate-3-ribonucleoside:orthophosphate D-ribosyltransferase | hydrogenphosphate + Urate-3-ribonucleoside <-> alpha-D-Ribose 1-phosphate + Urate | cytoplasm | - | LPP49_RS11900 or WP_016382505.1 | -
adenosine hydrolase | Adenosine + Water -> Adenine + D-ribose | cytoplasm | 3.2.2.8 | LPP49_RS08855 | -
N-Formiminoglycine hydroxylase | N-Formimidoylglycine <-> 4-Imidazolone + Water + proton | cytoplasm | - | LPP49_RS09735 | -

Genes: LPP49_RS11245, LPP49_RS05065, LPP49_RS11250, WP_003598753.1, WP_012492101.1, LPP49_RS03210, WP_003604684.1, LPP49_RS11895, LPP49_RS08855, WP_016382615.1, LPP49_RS09735, WP_003563103.1, LPP49_RS06855, LPP49_RS11900, WP_016382505.1, LPP49_RS04825, WP_016382695.1, LPP49_RS05055